Peptide metabolism in Homo sapiens (part 1 of 2)
Subsystem of blankName (saracardoso/Metabolic_Models), a genome-scale metabolic model of Homo sapiens. It holds 242 reactions.

- 2 H2O + Alanyl-Arginyl-Cysteine -> alanine + arginine + cysteine in the cytosol. Metabolism (Formation/Degradation) of AlaArgCys, no gene assigned. Closed in the default model.
- arginine + D-alanyl-D-alanine -> H2O + Arginyl-Alanyl-Alanine in the cytosol. Metabolism (Formation/Degradation) of ArgAlaAla, no gene assigned. Closed in the default model.
- arginine + Glycyl-Glycine -> H2O + Arginyl-Glycyl-Glycine in the cytosol. Metabolism (Formation/Degradation) of ArgGlyGly, no gene assigned. Closed in the default model.
- 2 H2O + Alanyl-Arginyl-Glycine -> alanine + arginine + glycine in the cytosol. Metabolism (Formation/Degradation) of AlaArgGly, no gene assigned. Closed in the default model.
- 2 H2O + Alanyl-Asparaginyl-Leucine -> alanine + asparagine + leucine in the cytosol. Metabolism (Formation/Degradation) of AlaAsnLeu, no gene assigned. Closed in the default model.
- 2 H2O + Alanyl-Glycyl-Lysine -> alanine + glycine + lysine in the cytosol. Metabolism (Formation/Degradation) of AlaGlyLys, no gene assigned. Closed in the default model.
- 2 H2O + Alanyl-Histidyl-Alanine -> 2 alanine + histidine in the cytosol. Metabolism (Formation/Degradation) of AlaHisAla, no gene assigned. Closed in the default model.
- 2 H2O + Alanyl-Lysine-Threonine -> alanine + lysine + threonine in the cytosol. Metabolism (Formation/Degradation) of AlaLysThr, no gene assigned. Closed in the default model.
- 2 H2O + Arginyl-Alanine-Phenylalanine -> alanine + arginine + phenylalanine in the cytosol. Metabolism (Formation/Degradation) of ArgAlaPhe, no gene assigned. Closed in the default model.
- 2 H2O + Arginyl-Alanyl-Threonine -> alanine + arginine + threonine in the cytosol. Metabolism (Formation/Degradation) of ArgAlaThr, no gene assigned. Closed in the default model.
- H2O + Arginyl-Arginine -> 2 arginine in the cytosol. Metabolism (Formation/Degradation) of ArgArg, no gene assigned. Closed in the default model.
- 2 H2O + Arginyl-Arginyl-Lysine -> 2 arginine + lysine in the cytosol. Metabolism (Formation/Degradation) of ArgArgLys, no gene assigned. Closed in the default model.
- 2 H2O + Arginyl-Arginyl-Metheonine -> 2 arginine + methionine in the cytosol. Metabolism (Formation/Degradation) of ArgArgMet, no gene assigned. Closed in the default model.
- 2 H2O + Arginyl-Cystinyl-Glycine -> arginine + cysteine + glycine in the cytosol. Metabolism (Formation/Degradation) of ArgCysGly, no gene assigned. Closed in the default model.
- 2 H2O + Arginyl-Cystinyl-Serine -> arginine + cysteine + serine in the cytosol. Metabolism (Formation/Degradation) of ArgCysSer, no gene assigned. Closed in the default model.
- 2 H2O + Arginyl-Glutamyl-Glutamate -> arginine + 2 glutamate in the cytosol. Metabolism (Formation/Degradation) of ArgGluGlu, no gene assigned. Closed in the default model.
- 2 H2O + Arginyl-Glutamyl-Proline -> arginine + glutamate + proline in the cytosol. Metabolism (Formation/Degradation) of ArgGluPro, no gene assigned. Closed in the default model.
- 2 H2O + Arginyl-Histidyl-Threonine -> arginine + histidine + threonine in the cytosol. Metabolism (Formation/Degradation) of ArgHisThr, no gene assigned. Closed in the default model.
- 2 H2O + Arginyl-Leucyl-Phenylalanine -> arginine + leucine + phenylalanine in the cytosol. Metabolism (Formation/Degradation) of ArgLeuPhe, no gene assigned. Closed in the default model.
- 2 H2O + Arginyl-Lysyl-Aspartate -> arginine + aspartate + lysine in the cytosol. Metabolism (Formation/Degradation) of ArgLysAsp, no gene assigned. Closed in the default model.
- 2 H2O + Arginyl-Phenylalanine-Arginine -> 2 arginine + phenylalanine in the cytosol. Metabolism (Formation/Degradation) of ArgPheArg, no gene assigned. Closed in the default model.
- 2 H2O + Arginyl-Prolyl-Methionine -> arginine + methionine + proline in the cytosol. Metabolism (Formation/Degradation) of ArgProMet, no gene assigned. Closed in the default model.
- 2 H2O + Arginyl-Prolyl-Threonine -> arginine + proline + threonine in the cytosol. Metabolism (Formation/Degradation) of ArgProThr, no gene assigned. Closed in the default model.
- 2 H2O + Arginyl-Seryl-Serine -> arginine + 2 serine in the cytosol. Metabolism (Formation/Degradation) of ArgSerSer, no gene assigned. Closed in the default model.
- 2 H2O + Argtyrval -> arginine + tyrosine + valine in the cytosol. Metabolism (Formation/Degradation) of ArgtyrVal, no gene assigned. Closed in the default model.
- 2 H2O + Arginyl-Valyl-Cysteine -> arginine + cysteine + valine in the cytosol. Metabolism (Formation/Degradation) of ArgValCys, no gene assigned. Closed in the default model.
- 2 H2O + Arginyl-Valyl-Tryptophan -> arginine + tryptophan + valine in the cytosol. Metabolism (Formation/Degradation) of ArgValTrp, no gene assigned. Closed in the default model.
- tryptophan + Glycylleucine -> H2O + Tryptophanyl-Glycyl-Leucine in the cytosol. Metabolism (Formation/Degradation) of TrpGlyLeu, no gene assigned. Closed in the default model.
- tryptophan + Glycyl-Phenylalanine -> H2O + Tryptophanyl-Glycyl-Phenylalanine in the cytosol. Metabolism (Formation/Degradation) of TrpGlyPhe, no gene assigned. Closed in the default model.
- tryptophan + L-Prolinylglycine -> H+ + H2O + Tryptophanyl-Prolyl-Glycine in the cytosol. Metabolism (Formation/Degradation) of TrpProGly, no gene assigned. Closed in the default model.
- 2 H2O + Asparaginyl-Asparaginyl-Arginine -> arginine + 2 asparagine in the cytosol. Metabolism (Formation/Degradation) of AsnAsnArg, no gene assigned. Closed in the default model.
- 2 H2O + Asparaginyl-Cysteinyl-Cysteine -> asparagine + 2 cysteine in the cytosol. Metabolism (Formation/Degradation) of AsnCysCys, no gene assigned. Closed in the default model.
- 2 H2O + Asparaginyl-Methionyl-Proline -> asparagine + methionine + proline in the cytosol. Metabolism (Formation/Degradation) of AsnMetPro, no gene assigned. Closed in the default model.
- 2 H2O + Asparaginyl-Phenylalanyl-Aspartate -> asparagine + aspartate + phenylalanine in the cytosol. Metabolism (Formation/Degradation) of AsnPheAsp, no gene assigned. Closed in the default model.
- 2 H2O + Asparaginyl-Phenylalanyl-Cysteine -> asparagine + cysteine + phenylalanine in the cytosol. Metabolism (Formation/Degradation) of AsnPheCys, no gene assigned. Closed in the default model.
- 2 H2O + Asparaginyl-Tyrosyl-Glycine -> asparagine + glycine + tyrosine in the cytosol. Metabolism (Formation/Degradation) of AsntyrGly, no gene assigned. Closed in the default model.
- 2 H2O + Asparaginyl-Tyrosyl-Phenylalanine -> asparagine + phenylalanine + tyrosine in the cytosol. Metabolism (Formation/Degradation) of AsntyrPhe, no gene assigned. Closed in the default model.
- 2 H2O + Asparaginyl-Tyrosyl-Threonine -> asparagine + threonine + tyrosine in the cytosol. Metabolism (Formation/Degradation) of AsntyrThr, no gene assigned. Closed in the default model.
- 2 H2O + Asparaginyl-Alanyl-Arginine -> alanine + arginine + aspartate in the cytosol. Metabolism (Formation/Degradation) of AspAlaArg, no gene assigned. Closed in the default model.
- 2 H2O + Aspartyl-Asparaginyl-Glutamate -> asparagine + aspartate + glutamate in the cytosol. Metabolism (Formation/Degradation) of AspAsnGlu, no gene assigned. Closed in the default model.
- H2O + Aspartyl-Glutamate -> aspartate + glutamate in the cytosol. Metabolism (Formation/Degradation) of AspGlu, no gene assigned. Closed in the default model.
- 2 H2O + Aspartyl-Glutamyl-Proline -> aspartate + glutamate + proline in the cytosol. Metabolism (Formation/Degradation) of AspGluPro, no gene assigned. Closed in the default model.
- 2 H2O + Aspartyl-Glutamyl-Tryptophan -> aspartate + glutamate + tryptophan in the cytosol. Metabolism (Formation/Degradation) of AspGluTrp, no gene assigned. Closed in the default model.
- 2 H2O + Aspartyl-Histidyl-Cysteine -> aspartate + cysteine + histidine in the cytosol. Metabolism (Formation/Degradation) of AspHisCys, no gene assigned. Closed in the default model.
- 2 H2O + Aspartyl-Histidyl-Proline -> aspartate + histidine + proline in the cytosol. Metabolism (Formation/Degradation) of AspHisPro, no gene assigned. Closed in the default model.
- 2 H2O + Aspartyl-Lysyl-Glutamate -> aspartate + glutamate + lysine in the cytosol. Metabolism (Formation/Degradation) of AspLysGlu, no gene assigned. Closed in the default model.
- 2 H2O + Aspartyl-Lysyl-Histidine -> aspartate + histidine + lysine in the cytosol. Metabolism (Formation/Degradation) of AspLysHis, no gene assigned. Closed in the default model.
- 2 H2O + Aspartyl-Methionyl-Aspartate -> 2 aspartate + methionine in the cytosol. Metabolism (Formation/Degradation) of AspMetAsp, no gene assigned. Closed in the default model.
- 2 H2O + Aspartyl-Prolyl-Lysine -> aspartate + lysine + proline in the cytosol. Metabolism (Formation/Degradation) of AspProLys, no gene assigned. Closed in the default model.
- 2 H2O + Aspartyl-Valyl-Asparagine -> asparagine + aspartate + valine in the cytosol. Metabolism (Formation/Degradation) of AspValAsn, no gene assigned. Closed in the default model.
- 2 H2O + Cystyl-Asparaginyl-Methionine -> asparagine + cysteine + methionine in the cytosol. Metabolism (Formation/Degradation) of CysAsnMet, no gene assigned. Closed in the default model.
- 2 H2O + Cystyl-Aspartyl-Phenylalanine -> aspartate + cysteine + phenylalanine in the cytosol. Metabolism (Formation/Degradation) of CysAspPhe, no gene assigned. Closed in the default model.
- H2O + Cystyl-Cysteine -> 2 cysteine in the cytosol. Metabolism (Formation/Degradation) of CysCys, no gene assigned. Closed in the default model.
- 2 H2O + Cystyl-Glutaminyl-Methionine -> cysteine + glutamine + methionine in the cytosol. Metabolism (Formation/Degradation) of CysGlnMet, no gene assigned. Closed in the default model.
- 2 H2O + Cystyl-Glutamyl-Histidine -> cysteine + glutamate + histidine in the cytosol. Metabolism (Formation/Degradation) of CysGluHis, no gene assigned. Closed in the default model.
- 2 H2O + Cystyl-Glutamyl-Tryptophan -> cysteine + glutamate + tryptophan in the cytosol. Metabolism (Formation/Degradation) of CysGluTrp, no gene assigned. Closed in the default model.
- 2 H2O + Cystyl-Leucyl-Threonine -> cysteine + leucine + threonine in the cytosol. Metabolism (Formation/Degradation) of CysLeuThr, no gene assigned. Closed in the default model.
- 2 H2O + Cystyl-Seryl-Methionine -> cysteine + methionine + serine in the cytosol. Metabolism (Formation/Degradation) of CysSerMet, no gene assigned. Closed in the default model.
- 2 H2O + Cystyl-Tyrosyl-Asparagine -> asparagine + cysteine + tyrosine in the cytosol. Metabolism (Formation/Degradation) of CystyrAsn, no gene assigned. Closed in the default model.
- 2 H2O + Glutaminyl-Asparaginyl-Glutamine -> asparagine + 2 glutamine in the cytosol. Metabolism (Formation/Degradation) of GlnAsnGln, no gene assigned. Closed in the default model.
- 2 H2O + Glutaminyl-Histidyl-Histidine -> glutamine + 2 histidine in the cytosol. Metabolism (Formation/Degradation) of GlnHisHis, no gene assigned. Closed in the default model.
- 2 H2O + Glutaminyl-Histidyl-Lysine -> glutamine + histidine + lysine in the cytosol. Metabolism (Formation/Degradation) of GlnHisLys, no gene assigned. Closed in the default model.
- 2 H2O + Glutaminyl-Lysyl-Lysine -> glutamine + 2 lysine in the cytosol. Metabolism (Formation/Degradation) of GlnLysLys, no gene assigned. Closed in the default model.
- 2 H2O + Glutaminyl-Lysyl-Tryptophan -> glutamine + lysine + tryptophan in the cytosol. Metabolism (Formation/Degradation) of GlnLysTrp, no gene assigned. Closed in the default model.
- 2 H2O + Glutaminyl-Prolyl-Glutamate -> glutamate + glutamine + proline in the cytosol. Metabolism (Formation/Degradation) of GlnProGlu, no gene assigned. Closed in the default model.
- 2 H2O + Glutaminyl-Tryptophanyl-Glutamate -> glutamate + glutamine + tryptophan in the cytosol. Metabolism (Formation/Degradation) of GlnTrpGlu, no gene assigned. Closed in the default model.
- 2 H2O + Glutaminyl-Tyrosyl-Leucine -> glutamine + leucine + tyrosine in the cytosol. Metabolism (Formation/Degradation) of GlntyrLeu, no gene assigned. Closed in the default model.
- 2 H2O + Glutaminyl-Arginyl-Leucine -> arginine + glutamate + leucine in the cytosol. Metabolism (Formation/Degradation) of GluArgLeu, no gene assigned. Closed in the default model.
- 2 H2O + Glutaminyl-Asparaginyl-Leucine -> asparagine + glutamate + leucine in the cytosol. Metabolism (Formation/Degradation) of GluAsnLeu, no gene assigned. Closed in the default model.
- H2O + Glutamyl-Glutamate -> 2 glutamate in the cytosol. Metabolism (Formation/Degradation) of GluGlu, no gene assigned. Closed in the default model.
- 2 H2O + Glutamyl-Isoleucyl-Lysine -> glutamate + isoleucine + lysine in the cytosol. Metabolism (Formation/Degradation) of GluIleLys, no gene assigned. Closed in the default model.
- H2O + Glutamyl-Leucine -> glutamate + leucine in the cytosol. Metabolism (Formation/Degradation) of GluLeu, no gene assigned. Closed in the default model.
- H2O + Glutamyl-Methionine -> glutamate + methionine in the cytosol. Metabolism (Formation/Degradation) of GluMet, no gene assigned. Closed in the default model.
- 2 H2O + Glutamyl-Methioninyl-Histidine -> glutamate + histidine + methionine in the cytosol. Metabolism (Formation/Degradation) of GluMetHis, no gene assigned. Closed in the default model.
- H2O + Glutamyl-Threonine -> glutamate + threonine in the cytosol. Metabolism (Formation/Degradation) of GluThr, no gene assigned. Closed in the default model.
- 2 H2O + Glutamyl-Threonyl-Lysine -> glutamate + lysine + threonine in the cytosol. Metabolism (Formation/Degradation) of GluThrLys, no gene assigned. Closed in the default model.
- 2 H2O + Glutamyl-Tryptophanyl-Alanine -> alanine + glutamate + tryptophan in the cytosol. Metabolism (Formation/Degradation) of GluTrpAla, no gene assigned. Closed in the default model.
- 2 H2O + Glycyl-Histidyl-Asparagine -> asparagine + glycine + histidine in the cytosol. Metabolism (Formation/Degradation) of GlyHisAsn, no gene assigned. Closed in the default model.
- 2 H2O + Glycyl-Histidyl-Lysine -> glycine + histidine + lysine in the cytosol. Metabolism (Formation/Degradation) of GlyHisLys, no gene assigned. Closed in the default model.
- 2 H2O + Glycyl-Lysyl-Cysteine -> cysteine + glycine + lysine in the cytosol. Metabolism (Formation/Degradation) of GlyLysCys, no gene assigned. Closed in the default model.
- 2 H2O + Glycyl-Lysyl-Phenylalanine -> glycine + lysine + phenylalanine in the cytosol. Metabolism (Formation/Degradation) of GlyLysPhe, no gene assigned. Closed in the default model.
- 2 H2O + Glycyl-Tyrosyl-Lysine -> glycine + lysine + tyrosine in the cytosol. Metabolism (Formation/Degradation) of GlytyrLys, no gene assigned. Closed in the default model.
- 2 H2O + Glycyl-Valyl-Histidine -> glycine + histidine + valine in the cytosol. Metabolism (Formation/Degradation) of GlyValHis, no gene assigned. Closed in the default model.
- 2 H2O + Histidyl-Arginyl-Cysteine -> arginine + cysteine + histidine in the cytosol. Metabolism (Formation/Degradation) of HisArgCys, no gene assigned. Closed in the default model.
- 2 H2O + Histidyl-Arginyl-Serine -> arginine + histidine + serine in the cytosol. Metabolism (Formation/Degradation) of HisArgSer, no gene assigned. Closed in the default model.
- H2O + Histidyl-Aspartate -> aspartate + histidine in the cytosol. Metabolism (Formation/Degradation) of HisAsp, no gene assigned. Closed in the default model.
- 2 H2O + Histidyl-Cystyl-Cysteine -> 2 cysteine + histidine in the cytosol. Metabolism (Formation/Degradation) of HisCysCys, no gene assigned. Closed in the default model.
- 2 H2O + Histidyl-Glutaminyl-Alanine -> alanine + glutamine + histidine in the cytosol. Metabolism (Formation/Degradation) of HisGlnAla, no gene assigned. Closed in the default model.
- H2O + Histidyl-Glutamate -> glutamate + histidine in the cytosol. Metabolism (Formation/Degradation) of HisGlu, no gene assigned. Closed in the default model.
- 2 H2O + Histidyl-Glutamyl-Glutamine -> glutamate + glutamine + histidine in the cytosol. Metabolism (Formation/Degradation) of HisGluGln, no gene assigned. Closed in the default model.
- 2 H2O + Histidyl-Lysyl-Lysine -> glycine + histidine + lysine in the cytosol. Metabolism (Formation/Degradation) of HisGlyLys, no gene assigned. Closed in the default model.
- 2 H2O + Histidyl-Histidyl-Lysine -> 2 histidine + lysine in the cytosol. Metabolism (Formation/Degradation) of HisHisLys, no gene assigned. Closed in the default model.
- 2 H2O + Histidyl-Lysyl-Alanine -> alanine + histidine + lysine in the cytosol. Metabolism (Formation/Degradation) of HisLysAla, no gene assigned. Closed in the default model.
- 2 H2O + Histidyl-Lysyl-Glutamate -> glutamate + histidine + lysine in the cytosol. Metabolism (Formation/Degradation) of HisLysGlu, no gene assigned. Closed in the default model.
- 2 H2O + Histidyl-Lysyl-Isoleucine -> histidine + isoleucine + lysine in the cytosol. Metabolism (Formation/Degradation) of HisLysIle, no gene assigned. Closed in the default model.
- 2 H2O + Histidyl-Lysyl-Threonine -> histidine + lysine + threonine in the cytosol. Metabolism (Formation/Degradation) of HisLysThr, no gene assigned. Closed in the default model.
- 2 H2O + Histidyl-Lysyl-Valine -> histidine + lysine + valine in the cytosol. Metabolism (Formation/Degradation) of HisLysVal, no gene assigned. Closed in the default model.
- H2O + Histidyl-Methionine -> histidine + methionine in the cytosol. Metabolism (Formation/Degradation) of HisMet, no gene assigned. Closed in the default model.
- 2 H2O + Histidyl-Methionyl-Glutamine -> glutamine + histidine + methionine in the cytosol. Metabolism (Formation/Degradation) of HisMetGln, no gene assigned. Closed in the default model.
- 2 H2O + Histidyl-Phenylalanyl-Arginine -> arginine + histidine + phenylalanine in the cytosol. Metabolism (Formation/Degradation) of HisPheArg, no gene assigned. Closed in the default model.
- 2 H2O + Histidyl-Prolyl-Lysine -> histidine + lysine + proline in the cytosol. Metabolism (Formation/Degradation) of HisProLys, no gene assigned. Closed in the default model.
- 2 H2O + Histidyl-Tryptophanyl-Histidine -> 2 histidine + tryptophan in the cytosol. Metabolism (Formation/Degradation) of HisTrpHis, no gene assigned. Closed in the default model.
- 2 H2O + Isoleucyl-Arginyl-Isoleucine -> arginine + 2 isoleucine in the cytosol. Metabolism (Formation/Degradation) of IleArgIle, no gene assigned. Closed in the default model.
- 2 H2O + Isoleucyl-Asparaginyl-Histidine -> asparagine + histidine + isoleucine in the cytosol. Metabolism (Formation/Degradation) of IleAsnHis, no gene assigned. Closed in the default model.
- H2O + Isolecyl-Aspartate -> aspartate + isoleucine in the cytosol. Metabolism (Formation/Degradation) of IleAsp, no gene assigned. Closed in the default model.
- 2 H2O + Isolecyl-Glutaminyl-Glutamate -> glutamate + glutamine + isoleucine in the cytosol. Metabolism (Formation/Degradation) of IleGlnGlu, no gene assigned. Closed in the default model.
- 2 H2O + Isolecyl-Glycyl-Arginine -> arginine + glycine + isoleucine in the cytosol. Metabolism (Formation/Degradation) of IleGlyArg, no gene assigned. Closed in the default model.
- 2 H2O + Isolecyl-Prolyl-Lysine -> isoleucine + lysine + proline in the cytosol. Metabolism (Formation/Degradation) of IleProLys, no gene assigned. Closed in the default model.
- 2 H2O + Isolecyl-Seryl-Arginine -> arginine + isoleucine + serine in the cytosol. Metabolism (Formation/Degradation) of IleSerArg, no gene assigned. Closed in the default model.
- 2 H2O + Isolecyl-Tryptophanyl-Tyrosine -> isoleucine + tryptophan + tyrosine in the cytosol. Metabolism (Formation/Degradation) of IleTrptyr, no gene assigned. Closed in the default model.
- 2 H2O + Leucyl-Alanyl-Arginine -> alanine + arginine + leucine in the cytosol. Metabolism (Formation/Degradation) of LeuAlaArg, no gene assigned. Closed in the default model.
- 2 H2O + Leucyl-Asparaginyl-Aspartate -> asparagine + aspartate + leucine in the cytosol. Metabolism (Formation/Degradation) of LeuAsnAsp, no gene assigned. Closed in the default model.
- 2 H2O + Leucyl-Aspartyl-Lysine -> aspartate + leucine + lysine in the cytosol. Metabolism (Formation/Degradation) of LeuAspLys, no gene assigned. Closed in the default model.
- 2 H2O + Leucyl-Leucyl-Tryptophan -> 2 leucine + tryptophan in the cytosol. Metabolism (Formation/Degradation) of LeuLeuTrp, no gene assigned. Closed in the default model.
- H2O + Leucyl-Proline -> leucine + proline in the cytosol. Metabolism (Formation/Degradation) of LeuPro, no gene assigned. Closed in the default model.
- 2 H2O + Leucyl-Prolyl-Arginine -> arginine + leucine + proline in the cytosol. Metabolism (Formation/Degradation) of LeuProArg, no gene assigned. Closed in the default model.
- 2 H2O + Leucyl-Seryl-Tryptophan -> leucine + serine + tryptophan in the cytosol. Metabolism (Formation/Degradation) of LeuSerTrp, no gene assigned. Closed in the default model.
- H2O + Leucyl-Tryptophan -> leucine + tryptophan in the cytosol. Metabolism (Formation/Degradation) of LeuTrp, no gene assigned. Closed in the default model.
- 2 H2O + Leucyl-Tryptophanyl-Arginine -> arginine + leucine + tryptophan in the cytosol. Metabolism (Formation/Degradation) of LeuTrpArg, no gene assigned. Closed in the default model.
- 2 H2O + Leucyl-Tyrosyl-Tyrosine -> leucine + 2 tyrosine in the cytosol. Metabolism (Formation/Degradation) of Leutyrtyr, no gene assigned. Closed in the default model.
- H2O + Leucyl-Valine -> leucine + valine in the cytosol. Metabolism (Formation/Degradation) of LeuVal, no gene assigned. Closed in the default model.
- H+ + 2 H2O + Lysyl-Arginyl-Leucine -> arginine + leucine + lysine in the cytosol. Metabolism (Formation/Degradation) of LysArgLeu, no gene assigned. Closed in the default model.